Butanoate metabolism in Burkholderia sp. YI23
Subsystem of Path2Models BMID000000141872, a genome-scale metabolic model of Burkholderia sp. YI23. It holds 24 reactions and 80 genes.
The model assigns no subsystems; reactions are grouped by the KEGG pathway of their KEGG reaction, so a group may be only a fragment of its pathway. Arrows are two-way because the pipeline did not curate directions.

- H(+) + crotonoyl-CoA(4-) + FADH2 <=> H(+) + butanoyl-CoA + FAD in the intracellular. Butanoyl-CoA:oxygen 2-oxidoreductase (EC 1.3.3.6, 1.3.8.1, 1.3.8.7, 1.3.99.-, 1.3.99.2, 1.3.99.3), encoded by BYI23_A016060.
- H(+) + NADH(2-) + crotonoyl-CoA(4-) <=> butanoyl-CoA + NAD(+) in the intracellular. Butanoyl-CoA:(acceptor) 2,3-oxidoreductase (EC 1.3.1.44, 1.3.8.1, 1.3.99.2), encoded by BYI23_A016060.
- H(+) + NADH(2-) + acetoacetyl-CoA(4-) <=> (S)-3-hydroxybutanoyl-CoA(4-) + NAD(+) in the intracellular. (S)-3-Hydroxybutanoyl-CoA:NAD+ oxidoreductase (EC 1.1.1.157, 1.1.1.211, 1.1.1.35), encoded by BYI23_A003080 or BYI23_A012360 or BYI23_C009490 or BYI23_A014490 or BYI23_A016790 or BYI23_B010090 or BYI23_B012410.
- H2O + crotonoyl-CoA(4-) <=> (S)-3-hydroxybutanoyl-CoA(4-) in the intracellular. (S)-3-Hydroxybutanoyl-CoA hydro-lyase (EC 4.2.1.-, 4.2.1.116, 4.2.1.17, 4.2.1.55), encoded by BYI23_A001430 or BYI23_A023040 or BYI23_B003550 or BYI23_D005960 or BYI23_D012560.
- H(+) + acetoacetyl-CoA(4-) + NADPH <=> (S)-3-hydroxybutanoyl-CoA(4-) + NADP(+) in the intracellular. (S)-3-Hydroxybutanoyl-CoA:NADP+ oxidoreductase (EC 1.1.1.157, 1.1.1.35), encoded by BYI23_A014490 or BYI23_A016790 or BYI23_B010090 or BYI23_B012410 or BYI23_A003080 or BYI23_A012360 or BYI23_C009490.
- 2 H(+) + succinate(2-) + NADPH <=> 4-oxobutanoate + H2O + NADP(+) in the intracellular. Succinate-semialdehyde:NADP+ oxidoreductase (EC 1.2.1.16, 1.2.1.79), encoded by BYI23_B009540 or BYI23_B009990 or BYI23_C003110 or BYI23_C008060 or BYI23_C009050 or BYI23_D012790.
- H(+) + acetoacetyl-CoA(4-) + NADPH <=> (R)-3-hydroxybutanoyl-CoA(4-) + NADP(+) in the intracellular. (R)-3-Hydroxybutanoyl-CoA:NADP+ oxidoreductase (EC 1.1.1.36), encoded by BYI23_A015230 or BYI23_D011240.
- CoA + poly(3-hydroxybutyrate) <=> (R)-3-hydroxybutanoyl-CoA(4-) in the intracellular. R04254 (EC 2.3.1.-), encoded by BYI23_A015250 or BYI23_C013210.
- 2 H(+) + NADH(2-) + succinate(2-) <=> 4-oxobutanoate + H2O + NAD(+) in the intracellular. Succinate-semialdehyde:NAD+ oxidoreductase (EC 1.2.1.16, 1.2.1.24), encoded by BYI23_B009540 or BYI23_B009990 or BYI23_C003110 or BYI23_C008060 or BYI23_C009050 or BYI23_D012790.
- (R)-3-hydroxybutanoate + NAD(+) <=> H(+) + NADH(2-) + acetoacetate in the intracellular. (R)-3-Hydroxybutanoate:NAD+ oxidoreductase (EC 1.1.1.30), encoded by BYI23_A016600 or BYI23_B013580 or BYI23_D003580.
- acetoacetate + acetyl-CoA(4-) <=> (3S)-3-hydroxy-3-methylglutaryl-CoA(5-) in the intracellular. (S)-3-hydroxy-3-methylglutaryl-CoA acetoacetate-lyase (acetyl-CoA-forming) (EC 4.1.3.4), encoded by BYI23_A000760 or BYI23_A013120 or BYI23_B006880 or BYI23_D000460 or BYI23_D010780 or BYI23_D011760.
- acetoacetate + succinyl-CoA(5-) <=> acetoacetyl-CoA(4-) + succinate(2-) in the intracellular. succinyl-CoA:acetoacetate CoA-transferase (EC 2.8.3.5), encoded by BYI23_A009930 or BYI23_A009940.
- CoA + acetoacetyl-CoA(4-) <=> 2 acetyl-CoA(4-) in the intracellular. Acetyl-CoA:acetyl-CoA C-acetyltransferase (EC 2.3.1.16, 2.3.1.9), encoded by BYI23_A000880 or BYI23_A012380 or BYI23_A015160 or BYI23_A015240 or BYI23_A016090 or BYI23_C001360 or BYI23_D005760 or BYI23_F000590.
- CoA + pyruvate <=> acetyl-CoA(4-) + formate in the intracellular. Acetyl-CoA:formate C-acetyltransferase (EC 1.97.1.4, 2.3.1.54), encoded by BYI23_A009040 or BYI23_A009050 or BYI23_A009060 or BYI23_A016170 or BYI23_B003530 or BYI23_B014740 or BYI23_D010890 or BYI23_D011410 or BYI23_D011420 or BYI23_D011430.
- H(+) + CO(2) + reduced ferredoxin + acetyl-CoA(4-) <=> CoA + oxidized ferredoxin + pyruvate in the intracellular. pyruvate:ferredoxin 2-oxidoreductase (CoA-acetylating) (EC 1.2.7.-, 1.2.7.1), encoded by BYI23_A009040 or BYI23_A009050 or BYI23_A009060 or BYI23_A016170 or BYI23_B003530 or BYI23_B014740 or BYI23_D010890 or BYI23_D011410 or BYI23_D011420 or BYI23_D011430.
- 4-oxobutanoate + L-alanine zwitterion <=> 4-aminobutanoate + pyruvate in the intracellular. 4-aminobutyrate transaminase (pyruvate dependent) (EC 2.6.1.-, 2.6.1.96), encoded by BYI23_C002220 or BYI23_B009980.
- 4-oxobutanoate + L-glutamate <=> 4-aminobutanoate + 2-oxoglutarate in the intracellular. 4-aminobutanoate:2-oxoglutarate aminotransferase (EC 2.6.1.19), encoded by BYI23_B009980 or BYI23_C002220.
- H(+) + L-glutamate <=> CO(2) + 4-aminobutanoate in the intracellular. L-glutamate 1-carboxy-lyase (4-aminobutanoate-forming) (EC 4.1.1.15, 4.1.1.19), encoded by BYI23_B001890.
- H(+) + 2 pyruvate <=> CO(2) + 2-acetyllactate in the intracellular. pyruvate:pyruvate acetaldehydetransferase (decarboxylating) (EC 2.2.1.6, 4.1.3.18), encoded by BYI23_A017800 or BYI23_A017810 or BYI23_A026380 or BYI23_B002040 or BYI23_C006860 or BYI23_C007100.
- (R)-malate(2-) + NAD(+) <=> NADH(2-) + CO(2) + pyruvate in the intracellular. (R)-Malate:NAD+ oxidoreductase (decarboxylating) (EC 1.1.1.83), encoded by BYI23_C009040 or BYI23_C009750 or BYI23_D007600.
- diphosphate(3-) + acetoacetyl-CoA(4-) + AMP <=> CoA + acetoacetate + ATP in the intracellular. Acetoacetate:CoA ligase (AMP-forming) (EC 6.2.1.16), encoded by BYI23_D001940.
- succinate(2-) + Ubiquinone <=> Ubiquinol + fumarate(2-) in the intracellular. Succinate:ubiquinone oxidoreductase (EC 1.3.5.1), encoded by BYI23_B011840 or BYI23_B011850 or BYI23_B011860 or BYI23_B011870 or BYI23_C007300 or BYI23_C007390 or BYI23_C009810 or BYI23_C009820 or BYI23_C009830.
- fumarate(2-) <=> maleate(2-) in the intracellular. Maleate cis-trans-isomerase (EC 5.2.1.1), encoded by BYI23_A013540 or BYI23_A013600 or BYI23_C007500 or BYI23_D005170 or BYI23_D006300.
- H2O + (R)-3-[(R)-3-hydroxybutanoyloxy]butanoate <=> H(+) + 2 (R)-3-hydroxybutanoate in the intracellular. (R)-3-((R)-3-Hydroxybutanoyloxy)-butanoate hydroxybutanoylhydrolase (EC 3.1.1.22), encoded by BYI23_A021060.